HB (cumbof/muODE): N-acetyl-D-galactosamine degradation
Organism: an organism or community that the file does not name
4 reactions and 3 genes.

- H2O + N-Acetyl-D-glucosamine 6-phosphate → Acetate + D-Glucosamine phosphate in the cytosol. N-Acetyl-D-glucosamine-6-phosphate amidohydrolase (EC 3.5.1.25), encoded by DS996840_1_82.
- H2O + N-Acetyl-D-galactosamine 6-phosphate ⇌ Acetate + D-Galactosamine 6-phosphate in the cytosol. N-Acetyl-D-galactosamine 6-phosphate amidohydrolase (EC 3.5.1.25), encoded by DS996840_1_82.
- H2O + D-Galactosamine 6-phosphate → H+ + NH3 + D-Tagatose 6-phosphate in the cytosol. rxn11877 (EC 5.3.1.-), encoded by DS996837_1_23.
- ATP + D-Tagatose 6-phosphate → H+ + ADP + D-Tagatose 1,6-biphosphate in the cytosol. ATP:D-tagatose-6-phosphate 1-phosphotransferase (EC 2.7.1.11), encoded by DS996841_1_709.